One subsystem of AGORA2 Enterococcus faecalis B4411, a genome-scale metabolic model of Enterococcus faecalis B4411, version 2.01: 12 reactions and 16 genes.

- N-acetyl-D-glucosamine + ATP -> N-acetyl-D-glucosamine 6-phosphate(2-) + ADP + H+ in the cytosol. N-Acetylglucosamine Kinase (EC 2.7.1.59), no gene assigned.
- N-acetyl-D-glucosamine 6-phosphate(2-) + H2O -> Acetate + D-Glucosamine 6-phosphate in the cytosol. N-Acetylglucosamine-6-Phosphate Deacetylase (EC 3.5.1.25), encoded by SQI_RS12210 or SQI_RS04605.
- D-Glucosamine 6-phosphate + H2O -> D-Fructose 6-phosphate + Ammonium in the cytosol. Glucosamine-6-Phosphate Deaminase (EC 3.5.99.6), encoded by SQI_RS07995 or SQI_RS08070.
- D-Fructose 6-phosphate + L-glutamine -> D-Glucosamine 6-phosphate + L-glutamate in the cytosol. Glutamine-Fructose-6-Phosphate Transaminase (EC 2.6.1.16), encoded by 1157406.3.2458.peg.
- N-acetyl-D-mannosamine 6-phosphate(2-) <-> N-acetyl-D-glucosamine 6-phosphate(2-) in the cytosol. N-acetylmannosamine 6-phosphate epimerase (EC 5.1.3.9), encoded by SQI_RS08385.
- N-Acetyl-D-glucosamine 1-phosphate + H+ + UTP -> Diphosphate + UDP-N-acetyl-alpha-D-glucosamine(2-) in the cytosol. UDP-N-Acetylglucosamine Diphosphorylase (EC 2.7.7.23), encoded by 1157406.3.429_5_4.peg.
- UDP-N-acetyl-alpha-D-glucosamine(2-) <-> UDP-N-acetyl-D-mannosamine in the cytosol. UDP-N-acetylglucosamine 2-epimerase (EC 5.1.3.14), encoded by SQI_RS19430.
- UDP-N-acetyl-D-mannosamine + Undecaprenyl diphospho N-acetyl-glucosamine <-> N-Acetyl-beta-D-mannosaminyl-1,4-N-acetyl-D- glucosaminyldiphosphoundecaprenol + H+ + UDP in the cytosol. beta-1,4-N-acetylmannosaminyltransferase (EC 2.4.1.187), encoded by SQI_RS11520.
- H2O + UDP-N-acetyl-alpha-D-glucosamine(2-) <-> N-acetyl-D-mannosamine + H+ + UDP in the cytosol. UDP-N-acetyl-D-glucosamine 2-epimerase (Hydrolysis) (EC 3.2.1.183, 5.1.3.14, 5.1.3.7), encoded by SQI_RS19430.
- UDP-N-acetyl-alpha-D-glucosamine(2-) <-> UDP-N-acetyl-D-galactosamine(2-) in the cytosol. UDP-N-Acetylglucosamine 4-Epimerase (EC 5.1.3.7), encoded by SQI_RS08910 or SQI_RS16285 or SQI_RS11020 or SQI_RS18770.
- Phosphoenolpyruvate + UDP-N-acetyl-alpha-D-glucosamine(2-) <-> phosphate + UDP-N-acetyl-3-O-(1-carboxyvinyl)-D-glucosamine in the cytosol. UDP-N-acetylglucosamine 1-carboxyvinyltransferase (EC 2.5.1.7), encoded by SQI_RS17955 or SQI_RS11500.
- UDP-D-galactose(2-) -> UDP-D-galacto-1,4-furanose in the cytosol. UDPgalactopyranose mutase (EC 5.4.99.9), encoded by SQI_RS17570.

Genes: SQI_RS12210, SQI_RS04605, SQI_RS08385, SQI_RS07995, SQI_RS08070, 1157406.3.2458.peg, SQI_RS11520, SQI_RS19430, SQI_RS08910, SQI_RS16285, SQI_RS11020, SQI_RS18770, SQI_RS17955, SQI_RS11500, 1157406.3.429_5_4.peg, SQI_RS17570

Subsystem: Aminosugar metabolism